A KEGG organism pathway
Organism: Promethearchaeum syntrophicum (Prokaryotes > Archaea > Promethearchaeota > Promethearchaeum)
Genes are placed on KEGG's reference pathway by orthology. The organism may not use every step.

Reaction sequence 1:
Step 1: D-Glucose 1-phosphate => dTDP-glucose. dTTP + D-Glucose 1-phosphate <=> Diphosphate + dTDP-glucose (R02328, EC 2.7.7.24). Catalysed by glucose-1-phosphate thymidylyltransferase: glmU_1 (DSAG12_01153), aglF_2 (DSAG12_01835); UDP-N-acetylglucosamine diphosphorylase / glucose-1-phosphate thymidylyltransferase / UDP-N-acetylgalactosamine diphosphorylase / glucosamine-1-phosphate N-acetyltransferase / galactosamine-1-phosphate N-acetyltransferase: glmU_4 (DSAG12_02719).
Step 2: dTDP-glucose => dTDP-4-oxo-6-deoxy-D-glucose. dTDP-glucose <=> dTDP-4-oxo-6-deoxy-D-glucose + H2O (R06513, EC 4.2.1.46). Catalysed by dTDP-glucose 4,6-dehydratase: DSAG12_01837, DSAG12_01876.
Step 3: dTDP-4-oxo-6-deoxy-D-glucose <=> dTDP-4-dehydro-beta-L-rhamnose (R06514, EC 5.1.3.13). Catalysed by dTDP-4-dehydrorhamnose 3,5-epimerase: rmlC (DSAG12_01834).
Step 4: dTDP-4-dehydro-beta-L-rhamnose => dTDP-L-rhamnose. dTDP-L-rhamnose + NADP+ <=> dTDP-4-dehydro-beta-L-rhamnose + NADPH + H+ (R02777, EC 1.1.1.133). Catalysed by dTDP-4-dehydrorhamnose reductase: DSAG12_01836.

Reaction sequence 2:
Step 1: alpha-D-Galactose => alpha-D-Galactose 1-phosphate. ATP + alpha-D-Galactose <=> ADP + alpha-D-Galactose 1-phosphate (R01092, EC 2.7.1.6). Catalysed by galactokinase: galK (DSAG12_00353).
Step 2: alpha-D-Galactose 1-phosphate => UDP-alpha-D-galactose. UDP-glucose + alpha-D-Galactose 1-phosphate <=> D-Glucose 1-phosphate + UDP-alpha-D-galactose (R00955, EC 2.7.7.12). Catalysed by UDPglucose--hexose-1-phosphate uridylyltransferase: galT (DSAG12_00439).

Reaction sequence 3:
Step 1: GDP-mannose => GDP-4-dehydro-6-deoxy-D-mannose. GDP-mannose <=> GDP-4-dehydro-6-deoxy-D-mannose + H2O (R00888, EC 4.2.1.47). Catalysed by GDPmannose 4,6-dehydratase: gmd (DSAG12_01838).
Step 2: GDP-4-dehydro-6-deoxy-D-mannose => GDP-L-fucose. GDP-L-fucose + NADP+ <=> GDP-4-dehydro-6-deoxy-D-mannose + NADPH + H+ (R05692, EC 1.1.1.271). Catalysed by GDP-L-fucose synthase: DSAG12_01849.

Reaction sequence 4 (genes listed for only part of it):
Step 1: D-Fructose 6-phosphate => D-Glucosamine 6-phosphate. L-Glutamine + D-Fructose 6-phosphate <=> L-Glutamate + D-Glucosamine 6-phosphate (R00768, EC 2.6.1.16). Catalysed by glutamine---fructose-6-phosphate transaminase (isomerizing): glmS_1 (DSAG12_00135), glmS_4 (DSAG12_02281), glmS_5 (DSAG12_03741).
Step 2: D-Glucosamine 6-phosphate => alpha-D-Glucosamine 1-phosphate. Reaction R02060. No gene is listed for this step.
Step 3: alpha-D-Glucosamine 1-phosphate => N-Acetyl-alpha-D-glucosamine 1-phosphate. Acetyl-CoA + alpha-D-Glucosamine 1-phosphate <=> CoA + N-Acetyl-alpha-D-glucosamine 1-phosphate (R05332, EC 2.3.1.157). Catalysed by UDP-N-acetylglucosamine diphosphorylase / glucose-1-phosphate thymidylyltransferase / UDP-N-acetylgalactosamine diphosphorylase / glucosamine-1-phosphate N-acetyltransferase / galactosamine-1-phosphate N-acetyltransferase: glmU_4.
Step 4: N-Acetyl-alpha-D-glucosamine 1-phosphate => UDP-N-acetyl-alpha-D-glucosamine. UTP + N-Acetyl-alpha-D-glucosamine 1-phosphate <=> Diphosphate + UDP-N-acetyl-alpha-D-glucosamine (R00416, EC 2.7.7.23). Catalysed by UDP-N-acetylglucosamine diphosphorylase / glucose-1-phosphate thymidylyltransferase / UDP-N-acetylgalactosamine diphosphorylase / glucosamine-1-phosphate N-acetyltransferase / galactosamine-1-phosphate N-acetyltransferase: glmU_4.

Reaction sequence 5 (genes listed for only part of it):
Step 1: D-Fructose 6-phosphate <=> D-Mannose 6-phosphate. Reaction R00772. No gene is listed for this step.
Step 2: D-Mannose 6-phosphate <=> D-Mannose 1-phosphate (R01818, EC 5.4.2.8). Catalysed by phosphomannomutase / phosphoglucomutase: glmM_2 (DSAG12_02300); mannose-1-phosphate guanylyltransferase / phosphomannomutase: glmM_1 (DSAG12_01504).
Step 3: D-Mannose 1-phosphate => GDP-mannose. GTP + D-Mannose 1-phosphate <=> Diphosphate + GDP-mannose (R00885, EC 2.7.7.13). Catalysed by mannose-1-phosphate guanylyltransferase: glmU_3 (DSAG12_01505); mannose-1-phosphate guanylyltransferase: DSAG12_01833; mannose-1-phosphate guanylyltransferase / phosphomannomutase: glmM_1.
Step 4: GDP-mannose => GDP-4-dehydro-6-deoxy-D-mannose. Reaction R00888 (gmd), as in step 1 of reaction sequence 3.
Step 5: GDP-4-dehydro-6-deoxy-D-mannose => GDP-4-amino-4,6-dideoxy-alpha-D-mannose. Reaction R10460. No gene is listed for this step.

Reaction sequence 6 (genes listed for only part of it):
Step 1: UDP-N-acetyl-alpha-D-glucosamine => UDP-2-acetamido-2,6-dideoxy-beta-L-arabino-hexos-4-ulose. UDP-N-acetyl-alpha-D-glucosamine <=> UDP-2-acetamido-2,6-dideoxy-beta-L-arabino-hexos-4-ulose + H2O (R09697, EC 4.2.1.115). Catalysed by UDP-N-acetylglucosamine 4,6-dehydratase: DSAG12_01862.
Step 2: UDP-2-acetamido-2,6-dideoxy-beta-L-arabino-hexos-4-ulose => UDP-4-amino-4,6-dideoxy-N-acetyl-beta-L-altrosamine. Reaction R09825. No gene is listed for this step.
Step 3: UDP-4-amino-4,6-dideoxy-N-acetyl-beta-L-altrosamine => UDP-2,4-bis(acetamido)-2,4,6-trideoxy-beta-L-altropyranose. Reaction R09842. No gene is listed for this step.
Step 4: UDP-2,4-bis(acetamido)-2,4,6-trideoxy-beta-L-altropyranose => 2,4-Bis(acetamido)-2,4,6-trideoxy-beta-L-altropyranose. UDP-2,4-bis(acetamido)-2,4,6-trideoxy-beta-L-altropyranose + H2O <=> 2,4-Bis(acetamido)-2,4,6-trideoxy-beta-L-altropyranose + UDP (R09834, EC 3.6.1.57). Catalysed by UDP-2,4-diacetamido-2,4,6-trideoxy-beta-L-altropyranose hydrolase: DSAG12_01853.
Step 5: 2,4-Bis(acetamido)-2,4,6-trideoxy-beta-L-altropyranose => Pseudaminic acid. 2,4-Bis(acetamido)-2,4,6-trideoxy-beta-L-altropyranose + Phosphoenolpyruvate + H2O <=> Pseudaminic acid + Orthophosphate (R09841, EC 2.5.1.97). Catalysed by pseudaminic acid synthase: pseI (DSAG12_01856).
Step 6: Pseudaminic acid => CMP-pseudaminic acid. Reaction R09843. No gene is listed for this step.

Reaction sequence 7 (genes listed for only part of it):
Step 1: D-Fructose 6-phosphate => D-Glucosamine 6-phosphate. Reaction R00768 (glmS_1, glmS_4, glmS_5), as in step 1 of reaction sequence 4.
Step 2: D-Glucosamine 6-phosphate <=> D-Galactosamine 6-phosphate. Reaction R12220. No gene is listed for this step.
Step 3: D-Galactosamine 6-phosphate => alpha-D-Galactosamine 1-phosphate. Reaction R12221. No gene is listed for this step.
Step 4: alpha-D-Galactosamine 1-phosphate => N-Acetyl-alpha-D-galactosamine 1-phosphate. Acetyl-CoA + alpha-D-Galactosamine 1-phosphate <=> CoA + N-Acetyl-alpha-D-galactosamine 1-phosphate (R12242, EC 2.3.1.276). Catalysed by UDP-N-acetylglucosamine diphosphorylase / glucose-1-phosphate thymidylyltransferase / UDP-N-acetylgalactosamine diphosphorylase / glucosamine-1-phosphate N-acetyltransferase / galactosamine-1-phosphate N-acetyltransferase: glmU_4.
Step 5: N-Acetyl-alpha-D-galactosamine 1-phosphate => UDP-N-acetyl-D-galactosamine. UTP + N-Acetyl-alpha-D-galactosamine 1-phosphate <=> Diphosphate + UDP-N-acetyl-D-galactosamine (R10183, EC 2.7.7.83). Catalysed by UDP-N-acetylglucosamine diphosphorylase / glucose-1-phosphate thymidylyltransferase / UDP-N-acetylgalactosamine diphosphorylase / glucosamine-1-phosphate N-acetyltransferase / galactosamine-1-phosphate N-acetyltransferase: glmU_4.

Reaction sequence 8 (genes listed for only part of it):
Step 1: UDP-glucose => UDP-glucuronate. UDP-glucose + H2O + 2 NAD+ <=> UDP-glucuronate + 2 NADH + 2 H+ (R00286, EC 1.1.1.22). Catalysed by UDPglucose 6-dehydrogenase: aglM (DSAG12_01705).
Step 2: UDP-glucuronate => UDP-D-xylose. UDP-glucuronate <=> UDP-D-xylose + CO2 (R01384, EC 4.1.1.35). Catalysed by UDP-glucuronate decarboxylase: DSAG12_01552.
Step 3: UDP-D-xylose <=> UDP-L-arabinose. Reaction R01473. No gene is listed for this step.

Further reactions:
CDP-3,6-dideoxy-D-glucose <=> CDP-3,6-dideoxy-D-mannose (R04266, EC 5.1.3.10). Catalysed by CDP-paratose 2-epimerase: DSAG12_01820.
dTDP-4-oxo-6-deoxy-D-glucose => dTDP-4-amino-4,6-dideoxy-D-galactose. dTDP-4-amino-4,6-dideoxy-D-galactose + 2-Oxoglutarate <=> dTDP-4-oxo-6-deoxy-D-glucose + L-Glutamate (R04438, EC 2.6.1.59). Catalysed by dTDP-4-amino-4,6-dideoxygalactose transaminase: rffA (DSAG12_01848).
alpha-D-Glucose 6-phosphate => D-Glucose 1-phosphate. D-Glucose 1-phosphate <=> alpha-D-Glucose 6-phosphate (R00959, EC 5.4.2.2). Catalysed by phosphomannomutase / phosphoglucomutase: glmM_2.
UDP-N-acetyl-alpha-D-glucosamine <=> UDP-N-acetyl-D-mannosamine (R00420, EC 5.1.3.14). Catalysed by UDP-N-acetylglucosamine 2-epimerase (non-hydrolysing): wecB (DSAG12_01874).
UDP-glucose <=> UDP-alpha-D-galactose (R00291, EC 5.1.3.2). Catalysed by UDP-glucose 4-epimerase: DSAG12_02034.
alpha-D-Glucose 6-phosphate <=> D-Fructose 6-phosphate (R13199, EC 5.3.1.9). Catalysed by glucose-6-phosphate isomerase: pgi (DSAG12_03753).

Name of this pathway: Biosynthesis of nucleotide sugars - Promethearchaeum syntrophicum
KEGG pathway psyt01250
Class: Pathway map

Modules complete in this genome:
UDP-Gal biosynthesis, Gal => UDP-Gal (M00554)
dTDP-L-Rha biosynthesis, Glc-1P => dTDP-L-Rha (M00793)
GDP-L-Fuc biosynthesis, GDP-Man => GDP-L-Fuc (M01016)
